One subsystem of blankName (bioengtaltech/eciYali5-GEM), a genome-scale metabolic model of Yarrowia lipolytica CLIB122: 11 reactions and 10 genes.

1. D-fructose 1-phosphate D-glyceraldehyde-3-phosphate-lyase
   D-fructose 1-phosphate ⇌ D-glyceraldehyde + dihydroxyacetone phosphate  (cytoplasm)
   Genes: YALI0E26004g

2. D-sorbitol dehydrogenase (D-fructose producing)
   NAD + D-glucitol → H+_p+1 + NADH + D-fructose  (cytoplasm)
   Genes: YALI0E12463g

3. mannose-1-phosphate guanylyltransferase
   H+_p+1 + GTP + D-mannose 1-phosphate → diphosphate + GDP-alpha-D-mannose  (cytoplasm)
   Genes: YALI0C06490g

4. mannitol dehydrogenase
   D-mannitol + NADP(+) ⇌ H+_p+1 + NADPH + D-fructose  (cytoplasm)
   Genes: YALI0B16192g

5. hexokinase (D-fructose:ATP)
   ATP + D-fructose → H+_p+1 + ADP + D-fructose 6-phosphate  (cytoplasm)
   Genes: YALI0B22308g

6. mannose-6-phosphate isomerase
   D-mannose 6-phosphate ⇌ D-fructose 6-phosphate  (cytoplasm)
   Genes: YALI0B18348g

7. 6-phosphofructo-2-kinase
   ATP + D-fructose 6-phosphate → H+_p+1 + ADP + beta-D-fructose 2,6-bisphosphate  (cytoplasm)
   Genes: YALI0F27885g or YALI0D21010g

8. fructose-2,6-bisphosphate 2-phosphatase
   beta-D-fructose 2,6-bisphosphate + H2O → D-fructose 6-phosphate + phosphate  (cytoplasm)
   Genes: YALI0E17633g

9. hexokinase (D-mannose:ATP)
   ATP + D-mannose → H+_p+1 + ADP + D-mannose 6-phosphate  (cytoplasm)
   Genes: YALI0B22308g

10. phosphomannomutase
   D-mannose 1-phosphate ⇌ D-mannose 6-phosphate  (cytoplasm)
   Genes: YALI0D13112g

11. L-sorbitol dehydrogenase (L-sorbose-producing)
   NAD + L-glucitol → H+_p+1 + NADH + L-sorbose  (cytoplasm)
   Genes: YALI0E12463g

Genes: YALI0E26004g, YALI0E12463g, YALI0E17633g, YALI0B22308g, YALI0C06490g, YALI0B18348g, YALI0F27885g, YALI0D21010g, YALI0D13112g, YALI0B16192g

Subsystem: Fructose and mannose metabolism